One subsystem of EMBL GEMs Paenibacillus senegalensis JC66 type strain JC66, a genome-scale metabolic model of Paenibacillus senegalensis JC66 type strain JC66: 24 reactions and 29 genes.
The model file names no subsystems; reactions are grouped by the subsystem or pathway that their identifiers have in BiGG, VMH, KEGG or MetaCyc, so a group may be only a fragment of its pathway.

reaction | equation | compartment | EC | gene rule | PMID
Adenylosuccinate synthase | L-Aspartate + GTP + IMP => N6-(1,2-Dicarboxyethyl)-AMP + GDP + 2 H+ + Phosphate | cytosol | 6.3.4.4 | WP_010270009.1 or WP_010279122.1 | -
Adenylsuccinate lyase | N6-(1,2-Dicarboxyethyl)-AMP <=> AMP + Fumarate | cytosol | 4.3.2.2 | WP_010277703.1 or WP_026021311.1 | -
Adenylosuccinate lyase | (S)-2-[5-Amino-1-(5-phospho-D-ribosyl)imidazole-4-carboxamido]succinate <=> 5-Amino-1-(5-Phospho-D-ribosyl)imidazole-4-carboxamide + Fumarate | cytosol | 4.3.2.2 | WP_010277703.1 or WP_026021311.1 | -
Phosphoribosylaminoimidazolecarboxamide formyltransferase | 10-Formyltetrahydrofolate + 5-Amino-1-(5-Phospho-D-ribosyl)imidazole-4-carboxamide <=> 5-Formamido-1-(5-phospho-D-ribosyl)imidazole-4-carboxamide + 5,6,7,8-Tetrahydrofolate | cytosol | 2.1.2.3 | WP_010272646.1 | -
Phosphoribosylglycinamide formyltransferase | 10-Formyltetrahydrofolate + N1-(5-Phospho-D-ribosyl)glycinamide <=> N2-Formyl-N1-(5-phospho-D-ribosyl)glycinamide + H+ + 5,6,7,8-Tetrahydrofolate | cytosol | 2.1.2.2 | WP_010272647.1 | -
Phosphoribosylformylglycinamidine synthase | ATP + N2-Formyl-N1-(5-phospho-D-ribosyl)glycinamide + L-Glutamine + H2O => ADP + 2-(Formamido)-N1-(5-phospho-D-ribosyl)acetamidine + L-Glutamate + H+ + Phosphate | cytosol | 6.3.5.3 | WP_010278307.1 | -
Phosphoribosylaminoimidazole synthase | ATP + 2-(Formamido)-N1-(5-phospho-D-ribosyl)acetamidine => ADP + 5-amino-1-(5-phospho-D-ribosyl)imidazole + 2 H+ + Phosphate | cytosol | 6.3.3.1 | WP_010272650.1 | -
Phosphoribosylaminoimidazole carboxylase | 5-amino-1-(5-phospho-D-ribosyl)imidazole + ATP + Bicarbonate => 5-phosphoribosyl-5-carboxyaminoimidazole + ADP + H+ + Phosphate | cytosol | 6.3.4.18 | WP_010271448.1 | -
Phosphoribosylaminoimidazole carboxylase (mutase rxn) | 5-amino-1-(5-phospho-D-ribosyl)imidazole-4-carboxylate <=> 5-phosphoribosyl-5-carboxyaminoimidazole | cytosol | 5.4.99.18 | WP_010271448.1 | -
Aspartate carbamoyltransferase | L-Aspartate + Carbamoyl phosphate => N-Carbamoyl-L-aspartate + H+ + Phosphate | cytosol | 2.1.3.2 | WP_081505052.1 | -
Dihydroorotase | (S)-Dihydroorotate + H2O <=> N-Carbamoyl-L-aspartate + H+ | cytosol | 3.5.2.3 | WP_010270068.1 or WP_010272855.1 | -
CTP synthase (glutamine) | ATP + L-Glutamine + H2O + UTP => ADP + CTP + L-Glutamate + 2 H+ + Phosphate | cytosol | 6.3.4.2 | WP_010278511.1 | -
Dihydoorotic acid dehydrogenase (quinone8) | (S)-Dihydroorotate + Ubiquinone-8 => Orotate + Ubiquinol-8 | cytosol | - | WP_010274805.1 | -
Orotate phosphoribosyltransferase | Orotidine 5'-phosphate + Diphosphate <=> Orotate + 5-Phospho-alpha-D-ribose 1-diphosphate | cytosol | 2.4.2.10 | WP_010270060.1 | -
Glutamine phosphoribosyldiphosphate amidotransferase | L-Glutamine + H2O + 5-Phospho-alpha-D-ribose 1-diphosphate => L-Glutamate + Diphosphate + 5-Phospho-beta-D-ribosylamine | cytosol | 2.4.2.14 | WP_010272651.1 | -
Phosphoribosylglycinamide synthase | ATP + Glycine + 5-Phospho-beta-D-ribosylamine <=> ADP + N1-(5-Phospho-D-ribosyl)glycinamide + H+ + Phosphate | cytosol | 6.3.4.13 | WP_010272645.1 | -
GAR transformylase-T | ATP + Formate + N1-(5-Phospho-D-ribosyl)glycinamide => ADP + N2-Formyl-N1-(5-phospho-D-ribosyl)glycinamide + H+ + Phosphate | cytosol | 2.1.2.- | WP_010272162.1 | -
Dihydroorotic acid (menaquinone-8) | (S)-Dihydroorotate + Menaquinone 8 => Menaquinol 8 + Orotate | cytosol | - | WP_010274805.1 or (WP_010272844.1 and WP_010272845.1) | -
Dihydoorotic acid dehydrogenase  irreversible | (S)-Dihydroorotate + O2 => Hydrogen peroxide + Orotate | cytosol | 1.3.99.11 | WP_010274805.1 or (WP_010272844.1 and WP_010272845.1) | -
IMP dehydrogenase | H2O + IMP + NAD+ => H+ + NADH + Xanthosine 5'-phosphate | cytosol | 1.1.1.205 | WP_010269261.1 or WP_010272753.1 or WP_010279779.1 | -
GMP synthase | ATP + L-Glutamine + H2O + Xanthosine 5'-phosphate => AMP + L-Glutamate + GMP + 2 H+ + Diphosphate | cytosol | 6.3.5.2 | WP_010270682.1 or WP_010272675.1 | -
Guanylate kinase  GMPdATP | DATP + GMP <=> DADP + GDP | cytosol | 2.7.4.8 | WP_010269796.1 | -
Orotidine-5'-phosphate decarboxylase | H+ + Orotidine 5'-phosphate => CO2 + UMP | cytosol | 4.1.1.23 | WP_010272843.1 or WP_081505083.1 | -
Phosphoribosylaminoimidazolesuccinocarboxamide synthase | 5-amino-1-(5-phospho-D-ribosyl)imidazole-4-carboxylate + L-Aspartate + ATP => (S)-2-[5-Amino-1-(5-phospho-D-ribosyl)imidazole-4-carboxamido]succinate + ADP + H+ + Phosphate | cytosol | 6.3.2.6 | WP_010272655.1 | -

Subsystem: Purine and Pyrimidine Biosynthesis